Citrate cycle (TCA cycle) in Haematospirillum jordaniae
Subsystem of 1549855.20 (emmamglass/ProbioticsAndWomensHealth), a genome-scale metabolic model of Haematospirillum jordaniae. It holds 12 reactions and 16 genes.
The model file names no subsystems; reactions are grouped by the subsystem or pathway that their identifiers have in BiGG, VMH, KEGG or MetaCyc, so a group may be only a fragment of its pathway.
Gene identifiers with a prefix, such as hjo:AY555_09455, appear to be sequence matches in KEGG and can belong to other species.

reaction | equation | compartment | EC | gene rule | PMID
rxn30643_c: Complex_II | Succinate + Q <=> Fumarate + QH2 | cytosol | 1.3.5.1 | hjo:AY555_09455 or hjo:AY555_09445 or paci:A4V11_08370 or hjo:AY555_09460 or hjo:AY555_09450 | -
rxn33856_c: Fumarate Hydratase | L-Malate <=> H2O + Fumarate | cytosol | 4.2.1.2 | hjo:AY555_05700 | -
rxn28991_c: Succinate Thiokinase | ATP + CoA + Succinate <=> ADP + Phosphate + Succinyl-CoA | cytosol | 6.2.1.5 | hjo:AY555_04765 or hjo:AY555_04760 | -
rxn31235_c: 2-oxoacid dehydrogenase family protein | Dihydrolipoamide-E + Succinyl-CoA <=> S-Succinyldihydrolipoamide-E + CoA | cytosol | 2.3.1.61 | hjo:AY555_04775 | -
rxn31243_c: 2-oxoglutarate dehydrogenase E1 component, putative / oxoglutarate decarboxylase, putative / alpha-ketoglutaric dehydrogenase, putative | Enzyme N6-(lipoyl)lysine + 3-Carboxy-1-hydroxypropyl-ThPP <=> TPP + S-Succinyldihydrolipoamide-E | cytosol | 1.2.4.2 | hjo:AY555_04770 | -
rxn31217_c: 2-Oxoglutarate Dehydrogenase E1 Component, Putative / Oxoglutarate Decarboxylase, Putative / Alpha-Ketoglutaric Dehydrogenase, Putative | TPP + 2-Oxoglutarate + H+ => 3-Carboxy-1-hydroxypropyl-ThPP + CO2 | cytosol | 1.2.4.2 | hjo:AY555_04770 | -
rxn34245_c: Malate Dehydrogenase (Nad) | NAD + L-Malate <=> NADH + Oxaloacetate + H+ | cytosol | 1.1.1.299, 1.1.1.37 | hjo:AY555_04755 | -
rxn34204_c: Citrate Synthase | H2O + Acetyl-CoA + Oxaloacetate => Citrate + CoA + H+ | cytosol | 2.3.3.1, 2.3.3.16, 2.3.3.3 | hjo:AY555_08945 or hau:Haur_2031 | -
rxn33231_c: Aconitate Hydratase | Citrate <=> H2O + cis-Aconitate | cytosol | 4.2.1.3, 4.2.1.4 | hyf:DTO96_101282 or hjo:AY555_04600 | -
rxn34304_c: Aconitate Hydratase, Cytoplasmic, Putative / Citrate Hydro-Lyase/Aconitase, Putative | cis-Aconitate + H2O <=> Isocitrate | cytosol | 4.2.1.3 | hyf:DTO96_101282 or hjo:AY555_04600 | -
rxn32171_c: Isocitrate:Nadp+ Oxidoreductase | Isocitrate + NADP <=> NADPH + H+ + Oxalosuccinate | cytosol | 1.1.1.42 | hjo:AY555_01455 | -
rxn25051_c: IDH (ambiguous) | Oxalosuccinate + H+ => CO2 + 2-Oxoglutarate | cytosol | 1.1.1.42, 4.1.1.- | hjo:AY555_01455 | -

Genes: hjo:AY555_04775, hjo:AY555_04770, hjo:AY555_09455, hjo:AY555_09445, paci:A4V11_08370, hjo:AY555_09460, hjo:AY555_09450, hjo:AY555_08945, hau:Haur_2031, hjo:AY555_04765, hjo:AY555_04760, hjo:AY555_01455, hjo:AY555_05700, hyf:DTO96_101282, hjo:AY555_04600, hjo:AY555_04755